Methane metabolism in Roseburia sp. CAG:303
Subsystem of 1262944.0 (lanl/friendlyNets), a genome-scale metabolic model of Roseburia sp. CAG:303. It holds 5 reactions and 4 genes.
The model file names no subsystems; reactions are grouped by the subsystem or pathway that their identifiers have in BiGG, VMH, KEGG or MetaCyc, so a group may be only a fragment of its pathway.

- Methanol + NAD -> NADH + Formaldehyde + H+ in the cytosol. methanol:NAD+ oxidoreductase (EC 1.1.1.244), no gene assigned.
- GSH + Formaldehyde <-> S-(Hydroxymethyl)glutathione in the cytosol. S-(hydroxymethyl)glutathione synthase (EC 4.4.1.22), no gene assigned.
- D-fructose-6-phosphate + ATP -> D-fructose-1,6-bisphosphate + ADP + H+ in the cytosol. ATP:D-fructose-6-phosphate 1-phosphotransferase (EC 2.7.1.11), encoded by CDE55606.1 or CDE53485.1.
- H2O + D-fructose-1,6-bisphosphate -> Phosphate + D-fructose-6-phosphate in the cytosol. D-Fructose-1,6-bisphosphate 1-phosphohydrolase (EC 3.1.3.11), encoded by CDE55091.1.
- D-fructose-1,6-bisphosphate <-> Glycerone-phosphate + Glyceraldehyde3-phosphate in the cytosol. D-fructose-1,6-bisphosphate D-glyceraldehyde-3-phosphate-lyase (glycerone-phosphate-forming) (EC 4.1.2.13), encoded by CDE53167.1.

Genes: CDE55606.1, CDE53485.1, CDE55091.1, CDE53167.1